A KEGG organism pathway
Organism: Actinomyces sp. zg-332 (Prokaryotes > Bacteria > Actinomycetota > Actinomyces)
The steps and any description are KEGG's general ones. This genome's genes are matched to them by orthology.

[Reactions]
* di-trans,poly-cis-Undecaprenyl diphosphate => di-trans,poly-cis-Undecaprenyl phosphate. di-trans,poly-cis-Undecaprenyl diphosphate + H2O <=> di-trans,poly-cis-Undecaprenyl phosphate + Orthophosphate (R05627, EC 3.6.1.27). Catalysed by undecaprenyl-diphosphatase: HCQ94_03630.
* UDP-N-acetyl-D-glucosamine + di-trans,poly-cis-Undecaprenyl phosphate => N-Acetyl-alpha-D-glucosaminyl-diphospho-ditrans,octacis-undecaprenol. UDP-N-acetyl-D-glucosamine + di-trans,poly-cis-Undecaprenyl phosphate <=> N-Acetyl-alpha-D-glucosaminyl-diphospho-ditrans,octacis-undecaprenol + UMP (R12859, EC 2.7.8.33). Catalysed by UDP-GlcNAc:undecaprenyl-phosphate/decaprenyl-phosphate GlcNAc-1-phosphate transferase: HCQ94_01970.

Name of this pathway: Teichoic acid biosynthesis - Actinomyces sp. zg-332
KEGG pathway actm00552
Class: Metabolism > Glycan biosynthesis and metabolism
